One subsystem of AAA044D11Balanced (celawson87/reverseEcology), a genome-scale metabolic model of an organism or community that the file does not name: 3 reactions and 2 genes.

- 2-Demethylmenaquinone 8 + Glycolate -> Glyoxalate + 2-Demethylmenaquinol 8 in the cytoplasm. Glycolate oxidase, encoded by kb|g.236171.CDS.900 and kb|g.236171.CDS.899 and unknown gene.
- Ubiquinone-8 + Glycolate <-> Glyoxalate + Ubiquinol-8 in the cytoplasm. Glycolate oxidase, encoded by kb|g.236171.CDS.900 and kb|g.236171.CDS.899 and unknown gene.
- Menaquinone 8 + Glycolate -> Glyoxalate + Menaquinol 8 in the cytoplasm. Glycolate oxidase, encoded by kb|g.236171.CDS.900 and kb|g.236171.CDS.899 and unknown gene.

Subsystem: Photorespiration (oxidative C2 cycle)|Glycolate, glyoxylate interconversions